One subsystem of Gut microbiome atlas model msp_0639, a genome-scale metabolic model of Faecalibacterium prausnitzii 6 (metagenomic species pangenome msp_0639): 8 reactions.
The model file names no subsystems; reactions are grouped by the subsystem or pathway that their identifiers have in BiGG, VMH, KEGG or MetaCyc, so a group may be only a fragment of its pathway.

- H2O + 3-Fumarylpyruvate -> Pyruvate + H+ + Fumarate in the cytosol. 3-Fumarylpyruvate acylhydrolase (EC 3.7.1.5), no gene assigned.
- H2O + O2 + Tyramine -> NH3 + H2O2 + 4-Hydroxyphenylacetaldehyde in the cytosol. Tyramine:oxygen oxidoreductase(deaminating)(flavin-containing) (EC 1.4.3.4, 1.4.3.6, 1.4.99.4, 1.4.3.21), no gene assigned.
- H2O + O2 + Arterenol -> NH3 + H2O2 + 3,4-Dihydroxymandelaldehyde in the cytosol. 4-[(1R)-2-Amino-1-hydroxyethyl]-1,2-benzenediol:oxygen (EC 1.4.3.4), no gene assigned.
- H2O + O2 + L-Adrenaline -> H2O2 + Methanamine + 3,4-Dihydroxymandelaldehyde in the cytosol. 4-[(1R)-1-Hydroxy-2-(methylamino)ethyl]-1,2-benzenediol:oxygen (EC 1.4.3.4), no gene assigned.
- H2O + O2 + Dopamine -> NH3 + H2O2 + Protocatechuatealdehyde in the cytosol. 4-(2-Aminoethyl)-1,2-benzenediol:oxygen (EC 1.4.3.4, 1.4.3.6, 1.4.99.4, 1.4.3.21), no gene assigned.
- H2O + O2 + 3-Methoxytyramine -> NH3 + H2O2 + 3-Methoxy-4-hydroxyphenylacetaldehyde in the cytosol. 3-Methoxytyramine:oxygen oxidoreductase (deaminating) (EC 1.4.3.4), no gene assigned.
- H2O + O2 + L-Normetanephrine -> NH3 + H2O2 + 3-Methoxy-4-hydroxyphenylglycolaldehyde in the cytosol. L-Normetanephrine:oxygen oxidoreductase (deaminating) (EC 1.4.3.4), no gene assigned.
- H2O + O2 + L-Metanephrine -> H2O2 + Methanamine + 3-Methoxy-4-hydroxyphenylglycolaldehyde in the cytosol. L-Metanephrine:oxygen oxidoreductase (deaminating) (EC 1.4.3.4), no gene assigned.

Subsystem: Tyrosine metabolism